Tryptophan metabolism in Bacteroides sp 1 1 14
Subsystem of AGORA2 Bacteroides sp 1 1 14, a genome-scale metabolic model of Bacteroides sp 1 1 14, version 2.01. It holds 10 reactions and 15 genes.

1. anthranilate synthase, EC 4.1.3.27
   chorismate + L-glutamine → anthranilate + L-glutamate + H+ + Pyruvate  (cytosol)
   Genes: 469585.3.4159_2.peg or 469585.3.4160_1.peg

2. anthranilate phosphoribosyltransferase, EC 2.4.2.18
   anthranilate + 5-Phospho-alpha-D-ribose 1-diphosphate → Diphosphate + N-(5-Phospho-D-ribosyl)anthranilate  (cytosol)
   Genes: 469585.3.4158_5.peg

3. phosphoribosylanthranilate isomerase, EC 5.3.1.24
   N-(5-Phospho-D-ribosyl)anthranilate ⇌ 1-(2-Carboxyphenylamino)-1-deoxy-D-ribulose 5-phosphate  (cytosol)
   Genes: 469585.3.4156_6.peg

4. indole-3-glycerol-phosphate synthase, EC 4.1.1.48
   1-(2-Carboxyphenylamino)-1-deoxy-D-ribulose 5-phosphate + H+ → C-(3-Indolyl)-glycerol 3-phosphate + CO2 + H2O  (cytosol)
   Genes: 469585.3.4157_9.peg

5. tryptophan synthase (indoleglycerol phosphate), EC 4.2.1.20
   C-(3-Indolyl)-glycerol 3-phosphate + L-serine → Glyceraldehyde 3-phosphate + H2O + L-tryptophan  (cytosol)
   Genes: 469585.3.1342_12.peg or 469585.3.4155_10.peg or 469585.3.4161_11.peg

6. Tryptophanase (L-tryptophan) irreversible
   H2O + L-tryptophan → Indole + Ammonium + Pyruvate  (cytosol)
   Genes: 469585.3.peg.3390

7. tryptophan synthase (indole), EC 4.2.1.122, 4.2.1.20
   Indole + L-serine → H2O + L-tryptophan  (cytosol)
   Genes: 469585.3.peg.1342 or (469585.3.peg.4155 and 469585.3.peg.4161)

8. tryptophan transaminase, EC 2.6.1.27
   2-Oxoglutarate + L-tryptophan ⇌ L-glutamate + Indolepyruvate  (cytosol)
   Genes: 469585.3.peg.843

9. tryptophan synthase (indoleglycerol phosphate), EC 4.1.2.8, 4.2.1.20
   C-(3-Indolyl)-glycerol 3-phosphate → Glyceraldehyde 3-phosphate + Indole  (cytosol)
   Genes: 469585.3.peg.1342 or (469585.3.peg.4155 and 469585.3.peg.4161)

10. anthranilate synthase 2, EC 4.1.3.27
   chorismate + Ammonium → anthranilate + H2O + H+ + Pyruvate  (cytosol)
   Genes: 469585.3.peg.4159 and 469585.3.peg.4160

Genes: 469585.3.4158_5.peg, 469585.3.4159_2.peg, 469585.3.4160_1.peg, 469585.3.peg.4159, 469585.3.peg.4160, 469585.3.4157_9.peg, 469585.3.4156_6.peg, 469585.3.peg.3390, 469585.3.1342_12.peg, 469585.3.4155_10.peg, 469585.3.4161_11.peg, 469585.3.peg.1342, 469585.3.peg.4155, 469585.3.peg.4161, 469585.3.peg.843